# Folate transport and metabolism - Streptococcus pyogenes MGAS9429 (serotype M12)
KEGG pathway spk04981
Organism: Streptococcus pyogenes MGAS9429 (serotype M12) (Prokaryotes > Bacteria > Bacilli > Streptococcus)
Genes are placed on KEGG's reference pathway by orthology. The organism may not use every step.
Class: Organismal Systems > Digestive system

## Genes
- dyr (MGAS9429_Spy0745): dihydrofolate reductase [K00287; EC 1.5.1.3]
- glyA (MGAS9429_Spy0984): serinehydroxymethyltransferase [K00600; EC 2.1.2.1]
- thyA (MGAS9429_Spy0744): thymidylate synthase [K00560; EC 2.1.1.45]
